Gut microbiome atlas model msp_0450: Fatty acid biosynthesis
Organism: Clostridiales bacterium UBA4224 (metagenomic species pangenome msp_0450)
40 reactions.
The model file names no subsystems; reactions are grouped by the subsystem or pathway that their identifiers have in BiGG, VMH, KEGG or MetaCyc, so a group may be only a fragment of its pathway.

1. Acetyl-CoA:carbon-dioxide ligase (ADP-forming) (rxn00533), EC 6.4.1.2
   ATP + Acetyl-CoA + H2CO3 ⇌ ADP + Phosphate + H+ + Malonyl-CoA  (cytosol)

2. malonyl-ACP:[acyl-carrier-protein] transferase (rxn05465), EC 2.3.1.0, 2.3.1.39, 2.3.1.85, 2.3.1.86
   Malonyl-CoA + ACP ⇌ CoA + Malonyl-acyl-carrierprotein-  (cytosol)

3. Octanoyl-[acyl-carrier protein]:malonyl-[acyl-carrier-protein] (rxn05343), EC 2.3.1.41, 2.3.1.85, 2.3.1.86, 2.3.1.179, 2.3.1.180
   H+ + Octanoyl-ACP + Malonyl-acyl-carrierprotein- → CO2 + 3-oxodecanoyl-acp + ACP  (cytosol)

4. (3R)-3-Hydroxydecanoyl-[acyl-carrier-protein]:NADP+ oxidoreductase (rxn05338), EC 1.1.1.100, 2.3.1.85, 2.3.1.86
   NADPH + H+ + 3-oxodecanoyl-acp → NADP + (R)-3-Hydroxydecanoyl-[acyl-carrier protein]  (cytosol)

5. (3R)-3-Hydroxybutanoyl-[acyl-carrier-protein] hydro-lyase (rxn05333), EC 2.3.1.85, 2.3.1.86, 4.2.1.58, 4.2.1.60, 4.2.1.61
   (R)-3-Hydroxydecanoyl-[acyl-carrier protein] ⇌ H2O + (2E)-Decenoyl-[acp]  (cytosol)

6. Decanoyl-[acyl-carrier protein]:malonyl-CoA (rxn05327), EC 1.3.1.9, 2.3.1.86
   NADH + H+ + (2E)-Decenoyl-[acp] → NAD + Decanoyl-ACP  (cytosol)

7. Decanoyl-[acyl-carrier protein]:malonyl-[acyl-carrier-protein] (rxn05348), EC 2.3.1.41, 2.3.1.85, 2.3.1.86, 2.3.1.179, 2.3.1.180
   H+ + Decanoyl-ACP + Malonyl-acyl-carrierprotein- → CO2 + 3-oxododecanoyl-acp + ACP  (cytosol)

8. (3R)-3-Hydroxydodecanoyl-[acyl-carrier-protein]:NADP+ oxidoreductase (rxn05340), EC 1.1.1.100, 2.3.1.85, 2.3.1.86
   NADPH + H+ + 3-oxododecanoyl-acp → NADP + D-3-Hydroxydodecanoyl-[acp]  (cytosol)

9. (3R)-3-Hydroxybutanoyl-[acyl-carrier-protein] hydro-lyase (rxn05331), EC 2.3.1.85, 2.3.1.86, 4.2.1.58, 4.2.1.60, 4.2.1.61
   D-3-Hydroxydodecanoyl-[acp] ⇌ H2O + (2E)-Dodecenoyl-[acp]  (cytosol)

10. Dodecanoyl-[acyl-carrier protein]:malonyl-CoA (rxn05324), EC 1.3.1.9, 2.3.1.86
   NADH + H+ + (2E)-Dodecenoyl-[acp] → NAD + Dodecanoyl-ACP  (cytosol)

11. dodecanoyl-[acyl-carrier-protein]:malonyl-[acyl-carrier-protein] (rxn05345), EC 2.3.1.41, 2.3.1.85, 2.3.1.86, 2.3.1.179, 2.3.1.180
   H+ + Dodecanoyl-ACP + Malonyl-acyl-carrierprotein- → CO2 + 3-oxotetradecanoyl-acp + ACP  (cytosol)

12. (3R)-3-Hydroxytetradecanoyl-[acyl-carrier-protein]:NADP+ (rxn05342), EC 1.1.1.100, 2.3.1.85, 2.3.1.86
   NADPH + H+ + 3-oxotetradecanoyl-acp → NADP + HMA  (cytosol)

13. (3R)-3-Hydroxypalmitoyl-[acyl-carrier-protein] hydro-lyase (rxn05335), EC 2.3.1.85, 2.3.1.86, 4.2.1.61
   HMA ⇌ H2O + (2E)-Tetradecenoyl-[acp]  (cytosol)

14. Tetradecanoyl-[acyl-carrier protein]:malonyl-CoA (rxn05323), EC 1.3.1.9, 2.3.1.86
   NADH + H+ + (2E)-Tetradecenoyl-[acp] → NAD + Myristoyl-ACP  (cytosol)

15. Tetradecanoyl-[acyl-carrier protein]:malonyl-[acyl-carrier-protein] (rxn05344), EC 2.3.1.41, 2.3.1.85, 2.3.1.86, 2.3.1.179, 2.3.1.180
   H+ + Myristoyl-ACP + Malonyl-acyl-carrierprotein- → CO2 + 3-oxohexadecanoyl-acp + ACP  (cytosol)

16. (3R)-3-Hydroxypalmitoyl-[acyl-carrier-protein]:NADP+ oxidoreductase (rxn05336), EC 1.1.1.100, 2.3.1.85, 2.3.1.86
   NADPH + H+ + 3-oxohexadecanoyl-acp → NADP + R-3-hydroxypalmitoyl-acyl-carrierprotein-  (cytosol)

17. (3R)-3-Hydroxypalmitoyl-[acyl-carrier-protein] hydro-lyase (rxn05332), EC 2.3.1.85, 2.3.1.86, 4.2.1.61
   R-3-hydroxypalmitoyl-acyl-carrierprotein- ⇌ H2O + (2E)-Hexadecenoyl-[acp]  (cytosol)

18. Hexadecanoyl-[acyl-carrier protein]:malonyl-CoA (rxn05328), EC 1.3.1.9, 2.3.1.86
   NADH + H+ + (2E)-Hexadecenoyl-[acp] → NAD + hexadecanoyl-acp  (cytosol)

19. Oleoyl-[acyl-carrier-protein] hydrolase (rxn06033), EC 2.3.1.85, 3.1.2.14
   H2O + hexadecanoyl-acp → H+ + Palmitate + ACP  (cytosol)

20. Palmitate:CoA ligase (AMP-forming) (rxn00947), EC 6.2.1.3
   ATP + CoA + H+ + Palmitate → PPi + AMP + Palmitoyl-CoA  (cytosol)

21. fatty-acyl-ACP hydrolase (rxn08434), EC 3.1.2.14
   H2O + Myristoyl-ACP → H+ + Myristic acid + ACP  (cytosol)

22. Dodecanoyl-[acyl-carrier-protein] hydrolase (rxn06556), EC 3.1.2.21, 3.1.2.14
   H2O + Dodecanoyl-ACP → H+ + ddca + ACP  (cytosol)

23. fatty-acyl-ACP hydrolase (rxn08433), EC 3.1.2.14, 3.1.2.-
   H2O + Decanoyl-ACP → H+ + Decanoate + ACP  (cytosol)

24. butyryl-[acyl-carrier protein]:malonyl-[acyl-carrier-protein] (rxn05346), EC 2.3.1.41, 2.3.1.85, 2.3.1.86, 2.3.1.179, 2.3.1.180
   H+ + Butyryl-ACP + Malonyl-acyl-carrierprotein- → CO2 + 3-Oxohexanoyl-[acp] + ACP  (cytosol)

25. (3R)-3-Hydroxyhexanoyl-[acyl-carrier-protein]:NADP+ oxidoreductase (rxn05337), EC 1.1.1.100, 2.3.1.85, 2.3.1.86
   NADPH + H+ + 3-Oxohexanoyl-[acp] → NADP + D-3-Hydroxyhexanoyl-[acp]  (cytosol)

26. (3R)-3-Hydroxybutanoyl-[acyl-carrier-protein] hydro-lyase (rxn05330), EC 2.3.1.85, 2.3.1.86, 4.2.1.58
   D-3-Hydroxyhexanoyl-[acp] ⇌ H2O + (2E)-Hexenoyl-[acp]  (cytosol)

27. Hexanoyl-[acyl-carrier protein]:malonyl-CoA (rxn05326), EC 1.3.1.9, 2.3.1.86
   NADH + H+ + (2E)-Hexenoyl-[acp] → NAD + Hexanoyl-ACP  (cytosol)

28. hexanoyl-[acyl-carrier protein]:malonyl-[acyl-carrier-protein] (rxn05350), EC 2.3.1.41, 2.3.1.85, 2.3.1.86, 2.3.1.179, 2.3.1.180
   H+ + Hexanoyl-ACP + Malonyl-acyl-carrierprotein- → CO2 + 3-oxooctanoyl-acp + ACP  (cytosol)

29. (3R)-3-Hydroxyoctanoyl-[acyl-carrier-protein]:NADP+ oxidoreductase (rxn05341), EC 1.1.1.100, 2.3.1.85, 2.3.1.86
   NADPH + H+ + 3-oxooctanoyl-acp → NADP + (R)-3-Hydroxyoctanoyl-[acyl-carrier protein]  (cytosol)

30. (3R)-3-Hydroxybutanoyl-[acyl-carrier-protein] hydro-lyase (rxn05334), EC 2.3.1.85, 2.3.1.86, 4.2.1.58, 4.2.1.59, 4.2.1.61
   (R)-3-Hydroxyoctanoyl-[acyl-carrier protein] ⇌ H2O + (2E)-Octenoyl-[acp]  (cytosol)

31. Octanoyl-[acyl-carrier protein]:malonyl-CoA (rxn05325), EC 1.3.1.9, 2.3.1.86
   NADH + H+ + (2E)-Octenoyl-[acp] → NAD + Octanoyl-ACP  (cytosol)

32. fatty-acyl-ACP hydrolase (rxn08438), EC 3.1.2.14, 3.1.2.-
   H2O + Octanoyl-ACP → H+ + octanoate + ACP  (cytosol)

33. Acyl-[acyl-carrier-protein]:malonyl-[acyl-carrier-protein] (rxn05347), EC 2.3.1.41, 2.3.1.85, 2.3.1.86, 2.3.1.179, 2.3.1.180
   H+ + Malonyl-acyl-carrierprotein- + Acetyl-ACP → CO2 + Acetoacetyl-ACP + ACP  (cytosol)

34. (3R)-3-Hydroxybutanoyl-[acyl-carrier protein]:NADP+ oxidoreductase (rxn05339), EC 1.1.1.100, 2.3.1.85, 2.3.1.86
   NADP + (R)-3-Hydroxybutanoyl-[acyl-carrier protein] ⇌ NADPH + H+ + Acetoacetyl-ACP  (cytosol)

35. (3R)-3-Hydroxybutanoyl-[acyl-carrier-protein] hydro-lyase (rxn05329), EC 4.2.1.58
   (R)-3-Hydroxybutanoyl-[acyl-carrier protein] ⇌ H2O + But-2-enoyl-[acyl-carrier protein]  (cytosol)

36. Butyryl-[acyl-carrier protein]:malonyl-CoA (rxn05322), EC 1.3.1.9, 2.3.1.86
   NADH + H+ + But-2-enoyl-[acyl-carrier protein] → NAD + Butyryl-ACP  (cytosol)

37. 3oxoacyl-acp reductase (c18:0) (rxn07577), EC 1.1.1.100
   NADPH + H+ + 3-Oxostearoyl-[acp] → NADP + 3-Hydroxystearoyl-[acp]  (cytosol)

38. 3hydroxyacyl-acp dehydratase (c18:0) (rxn07578), EC 4.2.1.-
   H2O + (2E)-Octadecenoyl-[acp] → 3-Hydroxystearoyl-[acp]  (cytosol)

39. rxn07579, EC 1.3.1.-
   NADH + H+ + (2E)-Octadecenoyl-[acp] → NAD + Stearoyl-[acyl-carrier protein]  (cytosol)

40. fatty-acyl-ACP hydrolase (rxn09456), EC 3.1.2.14
   H2O + Octadecanoyl-ACP → H+ + ocdca + ACP  (cytosol)